# Cardiolipin Biosynthesis CL(16:0/20:3(11Z,14Z,17Z)/16:0/18:1(9Z)) (SMP0207201)

Organism: Homo sapiens
Category: Metabolic

## Summary
Cardiolipin (CL) is an important component of the inner mitochondrial membrane where it constitutes about 20% of the total lipid composition. It is essential for the optimal function of numerous enzymes that are involved in mitochondrial energy metabolism (Wikipedia). Cardiolipin biosynthesis occurs mainly in the mitochondria, but there also exists an alternative synthesis route for CDP-diacylglycerol that takes place in the endoplasmic reticulum. This second route may supplement this pathway. All membrane-localized enzymes are coloured dark green in the image. First, dihydroxyacetone phosphate (or glycerone phosphate) from glycolysis is used by the cytosolic enzyme glycerol-3-phosphate dehydrogenase [NAD(+)] to synthesize sn-glycerol 3-phosphate. Second, the mitochondrial outer membrane enzyme glycerol-3-phosphate acyltransferase esterifies an acyl-group to the sn-1 position of sn-glycerol 3-phosphate to form 1-acyl-sn-glycerol 3-phosphate (lysophosphatidic acid or LPA). Third, the enzyme 1-acyl-sn-glycerol-3-phosphate acyltransferase converts LPA into phosphatidic acid (PA or 1,2-diacyl-sn-glycerol 3-phosphate) by esterifying an acyl-group to the sn-2 position of the glycerol backbone. PA is then transferred to the inner mitochondrial membrane to continue cardiolipin synthesis. Fourth, magnesium-dependent phosphatidate cytidylyltransferase catalyzes the conversion of PA into CDP-diacylglycerol. Fifth, CDP-diacylglycerol--glycerol-3-phosphate 3-phosphatidyltransferase synthesizes phosphatidylglycerophosphate (PGP). Sixth, phosphatidylglycerophosphatase and protein-tyrosine phosphatase dephosphorylates PGP to form phosphatidylglycerol (PG). Last, cardiolipin synthase catalyzes the synthesis of cardiolipin by transferring a phosphatidyl group from a second CDP-diacylglycerol to PG. It requires a divalent metal cation cofactor.

## Reactions among these elements
1. Dihydroxyacetone phosphate + NADH => Glycerol 3-phosphate + NAD; catalysed by Glycerol-3-phosphate dehydrogenase [NAD(+)], cytoplasmic (GPD1)

## Proteins
Glycerol-3-phosphate dehydrogenase [NAD(+)], cytoplasmic (GPD1, P21695); 1-Acyl-sn-glycerol-3-phosphate acyltransferase epsilon (AGPAT5, Q9NUQ2); Phosphatidate cytidylyltransferase 2 (CDS2, O95674); CDP-diacylglycerol--glycerol-3-phosphate 3-phosphatidyltransferase, mitochondrial (PGS1, Q32NB8); Phosphatidylglycerophosphatase and protein-tyrosine phosphatase 1 (PTPMT1, Q8WUK0); Cardiolipin synthase (CRLS1, Q9UJA2); Glycerol-3-phosphate acyltransferase

## Genes in the diagram
GPAM

## Metabolites
CDP-DG(16:0/18:1(9Z)); Coenzyme A; Cytidine monophosphate; Cytidine triphosphate; Dihydroxyacetone phosphate; Eicosatrienoyl-CoA; Glycerol 3-phosphate; Hydrogen Ion; LysoPA(16:0/0:0); NAD; NADH; PG(16:0/16:0); Phosphate; Pyrophosphate; Water

## References
PMID 16678169, PMID 21173190, PMID 22409430, PMID 18238778, PMID 24549054, PMID 7772607, PMID 14702039, PMID 17974005